iDT1294 (zoey-rw/soil_microbe_GEMs): Murein Biosynthesis
Organism: an organism or community that the file does not name
15 reactions and 7 genes.

1. Murein polymerizing transglycosylase (MPTG)
   2 Undecaprenyl-diphospho-N-acetylmuramoyl-(N-acetylglucosamine)-L-ala-D-glu-meso-2,6-diaminopimeloyl-D-ala-D-ala => 2 H+ + 2 Undecaprenyl diphosphate + Two linked disacharide pentapeptide murein units (uncrosslinked, middle of chain)  (unknown)
   Genes: RPE_RS01130 or RPE_RS13665 or RPE_RS14955

2. Murein polymerizing transglycosylase 2 (three linked units) (MPTG2)
   Undecaprenyl-diphospho-N-acetylmuramoyl-(N-acetylglucosamine)-L-ala-D-glu-meso-2,6-diaminopimeloyl-D-ala-D-ala + Two linked disacharide pentapeptide murein units (uncrosslinked, middle of chain) => H+ + Undecaprenyl diphosphate + Three linked disacharide pentapeptide murein units (uncrosslinked, middle of chain)  (unknown)
   Genes: RPE_RS01130 or RPE_RS13665 or RPE_RS14955

3. Murein crosslinking transpeptidase 1A:(A2pm->D-ala) (periplasm) (MCTP2App)
   Three linked disacharide pentapeptide murein units (uncrosslinked, middle of chain) => 2 D-Alanine + Three disacharide linked murein units (pentapeptide crosslinked tetrapeptide (A2pm->D-ala) tetrapeptide corsslinked tetrapeptide (A2pm->D-ala)) (middle of chain)  (unknown)
   Genes: RPE_RS10570

4. Murein D,D-carboxypeptidase (murein5px4px4p) (periplasm) (MDDCP2pp), EC 3.4.16.4
   H2O + Three disacharide linked murein units (pentapeptide crosslinked tetrapeptide (A2pm->D-ala) tetrapeptide corsslinked tetrapeptide (A2pm->D-ala)) (middle of chain) => D-Alanine + Three disacharide linked murein units (tetrapeptide crosslinked tetrapeptide (A2pm->D-ala) & tetrapeptide corsslinked tetrapeptide (A2pm->D-ala)) (middle of chain)  (unknown)
   Genes: RPE_RS08595 or RPE_RS14390 or RPE_RS17075

5. Murein crosslinking transpeptidase 1A:(A2pm->D-ala) (periplasm) (MCTP1App)
   Two linked disacharide pentapeptide murein units (uncrosslinked, middle of chain) => D-Alanine + Two disacharide linked murein units, pentapeptide crosslinked tetrapeptide (A2pm->D-ala) (middle of chain)  (unknown)
   Genes: RPE_RS10570

6. Murein D,D-carboxypeptidase (murein5px4p) (periplasm) (MDDCP1pp), EC 3.4.16.4
   H2O + Two disacharide linked murein units, pentapeptide crosslinked tetrapeptide (A2pm->D-ala) (middle of chain) => D-Alanine + Two disacharide linked murein units, tetrapeptide corsslinked tetrapeptide (A2pm->D-ala) (middle of chain)  (unknown)
   Genes: RPE_RS08595 or RPE_RS14390 or RPE_RS17075

7. Murein L,D-carboxypeptidase (murein5px4p) (periplasm) (MLDCP1App), EC 3.4.17.13
   H2O + Two disacharide linked murein units, pentapeptide crosslinked tetrapeptide (A2pm->D-ala) (middle of chain) => D-Alanyl-D-alanine + Two disacharide linked murein units, tripeptide crosslinked tetrapeptide (A2pm->D-ala) (middle of chain)  (unknown)

8. Murein crosslinking transpeptidase 1B:(A2pm->A2pm) (periplasm) (MCTP1Bpp)
   Two linked disacharide pentapeptide murein units (uncrosslinked, middle of chain) => D-Alanyl-D-alanine + Two disacharide linked murein units, pentapeptide corsslinked tripeptide (A2pm->A2pm) (middle of chain)  (unknown)
   Genes: RPE_RS10570

9. Murein L,D-carboxypeptidase (murein5px3p) (periplasm) (MLDCP3App), EC 3.4.17.13
   H2O + Two disacharide linked murein units, pentapeptide corsslinked tripeptide (A2pm->A2pm) (middle of chain) => D-Alanyl-D-alanine + Two disacharide linked murein units, tripeptide crosslinked tripeptide (A2pm->A2pm) (middle of chain)  (unknown)

10. Murein D,D-carboxypeptidase (murein5p5p) (periplasm) (MDDCP3pp), EC 3.4.16.4
   H2O + Two linked disacharide pentapeptide murein units (uncrosslinked, middle of chain) => D-Alanine + Two linked disacharide pentapeptide and tetrapeptide murein units (uncrosslinked, middle of chain)  (unknown)
   Genes: RPE_RS08595 or RPE_RS14390 or RPE_RS17075

11. Murein D,D-carboxypeptidase (murein5p4p) (periplasm) (MDDCP4pp), EC 3.4.16.4
   H2O + Two linked disacharide pentapeptide and tetrapeptide murein units (uncrosslinked, middle of chain) => D-Alanine + Two linked disacharide tetrapeptide murein units (uncrosslinked, middle of chain)  (unknown)
   Genes: RPE_RS08595 or RPE_RS14390 or RPE_RS17075

12. Murein L,D-carboxypeptidase (murein4p4p) (periplasm) (MLDCP1Bpp), EC 3.4.17.13
   H2O + Two linked disacharide tetrapeptide murein units (uncrosslinked, middle of chain) => D-Alanine + Two linked disacharide tetrapeptide and tripeptide murein units (uncrosslinked, middle of chain)  (unknown)

13. Murein L,D-carboxypeptidase (murein4p3p) (periplasm) (MLDCP2Bpp), EC 3.4.17.13
   H2O + Two linked disacharide tetrapeptide and tripeptide murein units (uncrosslinked, middle of chain) => D-Alanine + Two linked disacharide tripeptide murein units (uncrosslinked, middle of chain)  (unknown)

14. Murein L,D-carboxypeptidase (murein5p5p) (periplasm) (MLDCP2App), EC 3.4.17.13
   H2O + Two linked disacharide pentapeptide murein units (uncrosslinked, middle of chain) => D-Alanyl-D-alanine + Two linked disacharide pentapeptide and tripeptide murein units (uncrosslinked, middle of chain)  (unknown)

15. Murein D,D-carboxypeptidase (murein5p3p) (periplasm) (MDDCP5pp), EC 3.4.16.4
   H2O + Two linked disacharide pentapeptide and tripeptide murein units (uncrosslinked, middle of chain) => D-Alanine + Two linked disacharide tetrapeptide and tripeptide murein units (uncrosslinked, middle of chain)  (unknown)
   Genes: RPE_RS08595 or RPE_RS14390 or RPE_RS17075